CMP-legionaminate biosynthesis I in an organism or community that the file does not name
Subsystem of L_lactis_310 (DriesClose/Validation-PaRMMoSaHN), a genome-scale metabolic model of an organism or community that the file does not name. It holds 3 reactions and 2 genes.

reaction | equation | compartment | EC | gene rule | PMID
rxn00555_c0: L-glutamine:D-fructose-6-phosphate isomerase (deaminating) | L-Glutamine + D-fructose-6-phosphate <=> L-Glutamate + D-Glucosamine phosphate | cytosol | 2.6.1.16, 5.3.1.19 | MAHDIM_06085 | -
rxn15064_c0: L-glutamine:D-fructose-6-phosphate isomerase (deaminating) | L-Glutamine + 6-O-phosphonato-beta-D-fructofuranose <=> L-Glutamate + D-Glucosamine phosphate | cytosol | 2.6.1.16, 5.3.1.19 | MAHDIM_06085 | -
rxn01485_c0: D-Glucosamine 1-phosphate 1,6-phosphomutase | D-Glucosamine1-phosphate <=> D-Glucosamine phosphate | cytosol | 5.4.2.10 | MAHDIM_02760 | -

Genes: MAHDIM_06085, MAHDIM_02760